AGORA2 Klebsiella pneumoniae UHKPC01: Nucleotide sugar metabolism
Organism: Klebsiella pneumoniae UHKPC01
6 reactions and 11 genes.
Reactions are grouped by the subsystem they have in other AGORA2 strains.

- D-Glucose 1-phosphate + GTP + H+ -> GDP-glucose + Diphosphate in the cytoplasm. GTP:alpha-D-glucose-1-phosphate guanylyltransferase, encoded by HK56_RS23400 or WP_002898180.1.
- CDP-3,6-dideoxy-D-glucose <-> CDP-3,6-dideoxy-D-mannose in the cytoplasm. CDP-3,6-dideoxy-D-glucose 2-epimerase, encoded by HK56_RS19935.
- ADP + D-Glucose 1-phosphate + H+ <-> ADP alpha-D-glucoside(2-) + phosphate in the cytoplasm. ADP:glucose-1-phosphate adenylyltransferase, encoded by WP_002915159.1.
- dTTP + D-Glucose 1-phosphate + H+ -> dTDP-glucose(2-) + Diphosphate in the cytoplasm. Glucose-1-Phosphate Thymidylyltransferase (EC 2.7.7.24), encoded by HK56_RS19950 or WP_002883307.1.
- dTDP-glucose(2-) -> dTDP-4-dehydro-6-deoxy-alpha-D-glucose(2-) + H2O in the cytoplasm. DTDPglucose 4, 6-Dehydratase (EC 4.2.1.46), encoded by HK56_RS19945 or WP_002883303.1 or HK56_RS18845.
- ATP + alpha-D-Ribose 5-phosphate <-> ADP + H+ + D-Ribose 1,5-bisphosphate in the cytoplasm. ATP:D-ribose-5-phosphate 1-phosphotransferase, encoded by WP_002910100.1 or HK56_RS17250.

Genes: HK56_RS23400, WP_002898180.1, HK56_RS19935, WP_002915159.1, HK56_RS19950, WP_002883307.1, WP_002910100.1, HK56_RS17250, HK56_RS19945, WP_002883303.1, HK56_RS18845